Pathway: Sphingolipid metabolism - Kitasatospora sp. NA04385
KEGG pathway kis00600
Organism: Kitasatospora sp. NA04385 (Prokaryotes > Bacteria > Actinomycetota > Kitasatospora)
Projected from a reference pathway through KEGG orthologs, so not all of it need apply to this organism.
Only part of this genome's gene assignments is listed here.
Class: Metabolism > Lipid metabolism

Reactions:
  Sphingosine 1-phosphate => Ethanolamine phosphate. Sphingosine 1-phosphate <=> Ethanolamine phosphate + Hexadecenal (R06516, EC 4.1.2.27). Catalysed by sphinganine-1-phosphate aldolase: HUT16_09720.
  Sphinganine 1-phosphate => Ethanolamine phosphate. Sphinganine 1-phosphate <=> Ethanolamine phosphate + Hexadecanal (R02464, EC 4.1.2.27). Catalysed by sphinganine-1-phosphate aldolase: HUT16_09720.
  Glucosylceramide => N-Acylsphingosine. Glucosylceramide + H2O <=> D-Glucose + N-Acylsphingosine (R01498, EC 3.2.1.45). Catalysed by glucosylceramidase: HUT16_31740.
  Gangliotriaosylceramide-II3 sulfate => Lactosylceramide sulfate. Gangliotriaosylceramide-II3 sulfate + H2O <=> Lactosylceramide sulfate + N-Acetyl-D-galactosamine (R12963, EC 3.2.1.52). Catalysed by hexosaminidase: HUT16_12370, HUT16_36510.
  Globoside => alpha-D-Galactosyl-(1->4)-beta-D-galactosyl-(1->4)-beta-D-glucosyl-(1<->1)-ceramide. alpha-D-Galactosyl-(1->4)-beta-D-galactosyl-(1->4)-beta-D-glucosyl-(1<->1)-ceramide + N-Acetyl-D-galactosamine <=> Globoside + H2O (R04184, EC 3.2.1.52). Catalysed by hexosaminidase: HUT16_12370, HUT16_36510.
  N-Acetyl-D-galactosaminyl-(N-acetylneuraminyl)-D-galactosyl-D-glucosylceramide => GM3. N-Acetyl-D-galactosaminyl-(N-acetylneuraminyl)-D-galactosyl-D-glucosylceramide + H2O <=> GM3 + N-Acetyl-D-galactosamine (R04586, EC 3.2.1.52). Catalysed by hexosaminidase: HUT16_12370, HUT16_36510.
  GA2 => Lactosylceramide. GA2 + H2O <=> Lactosylceramide + N-Acetyl-D-galactosamine (R03492, EC 3.2.1.52). Catalysed by hexosaminidase: HUT16_12370, HUT16_36510.
  D-Glucosylsphingosine => Sphingosine. D-Glucosylsphingosine + H2O <=> D-Glucose + Sphingosine (R13178, EC 3.2.1.45). Catalysed by glucosylceramidase: HUT16_31740.
